Folate Metabolism in Achromobacter xylosoxidans
Subsystem of Achromobacter xylosoxidans GCA_900010105.1 (cristalzucsd/Achromobacter_xylosoxidans), a genome-scale metabolic model of Achromobacter xylosoxidans. It holds 8 reactions and 18 genes.
The model file names no subsystems; reactions are grouped by the subsystem or pathway that their identifiers have in BiGG, VMH, KEGG or MetaCyc, so a group may be only a fragment of its pathway.

- Nicotinamide adenine dinucleotide + H2O + Glycolaldehyde => 2 H+ + Glycolate + Nicotinamide adenine dinucleotide - reduced in the cytoplasm. Glycolaldehyde dehydrogenase (EC 1.2.1.21), encoded by G_CUR82713__46__1 or G_CUR77525__46__1 or G_CUR77525__46__1 or G_CUR77525__46__1 or G_CUR74486__46__1 or G_CUR80262__46__1 or G_CUR79253__46__1 or G_CUR78490__46__1. Rhea 20004, 20002; KEGG R01333; MetaNetX MNXR100060.
- Nicotinamide adenine dinucleotide + 5,6,7,8-Tetrahydrofolate + Glycine => Ammonium + 5,10-Methylenetetrahydrofolate + Nicotinamide adenine dinucleotide - reduced + CO2 in the cytoplasm. Glycine Cleavage System (EC 1.4.4.2, 1.8.1.4, 2.1.2.10), encoded by (G_CUR74749__46__1 and G_CUR80545__46__1 and G_CUR80594__46__1 and G_CUR80839__46__1 and G_CUR79159__46__1) or (G_CUR79433__46__1 and G_CUR79435__46__1 and G_CUR79434__46__1). Rhea 27760, 27759; KEGG R01221; MetaNetX MNXR100330.
- 2 H+ + 5,10-Methylenetetrahydrofolate + Nicotinamide adenine dinucleotide - reduced => 5-Methyltetrahydrofolate + Nicotinamide adenine dinucleotide in the cytoplasm. 5,10-methylenetetrahydrofolate reductase (NADH) (EC 1.5.1.20), encoded by G_CUR78920__46__1. Rhea 19822, 19823; KEGG R07168; MetaNetX MNXR101751.
- Nicotinamide adenine dinucleotide phosphate + 5,10-Methylenetetrahydrofolate <=> 5,10-Methenyltetrahydrofolate + Nicotinamide adenine dinucleotide phosphate - reduced in the cytoplasm. Methylenetetrahydrofolate dehydrogenase (NADP) (EC 1.5.1.5), encoded by G_CUR80589__46__1. Rhea 22814, 22813; KEGG R01220; MetaNetX MNXR101749.
- H2O + 5,10-Methenyltetrahydrofolate => H+ + 5-Formyltetrahydrofolate in the cytoplasm. Tetrahydrofolate aminomethyltransferase (EC 2.1.2.10), encoded by G_CUR79433__46__1. Rhea 34770, 34769; KEGG R02300; MetaNetX MNXR99614.
- H+ + 5-Formyltetrahydrofolate => H2O + 5,10-Methenyltetrahydrofolate in the cytoplasm. Aminomethyltransferase (EC 2.1.2.10), encoded by G_CUR79433__46__1 or G_CUR78926__46__1. Rhea 34770, 34769; KEGG R02300; MetaNetX MNXR99614.
- H2O + 5,10-Methenyltetrahydrofolate <=> 10-Formyltetrahydrofolate + H+ in the cytoplasm. Methenyltetrahydrofolate cyclohydrolase (EC 3.5.4.9, 1.5.1.15), encoded by G_CUR80589__46__1. Rhea 23701, 23700; KEGG R01655; MetaNetX MNXR101748.
- 10-Formyltetrahydrofolate + H2O => H+ + 5,6,7,8-Tetrahydrofolate + Formate in the cytoplasm. Formyltetrahydrofolate deformylase (EC 3.5.1.10), encoded by G_CUR76102__46__1. Rhea 19833, 19835; KEGG R00944; MetaNetX MNXR99669.

Genes: G_CUR74749__46__1, G_CUR80545__46__1, G_CUR80594__46__1, G_CUR80839__46__1, G_CUR79159__46__1, G_CUR79433__46__1, G_CUR79435__46__1, G_CUR79434__46__1, G_CUR82713__46__1, G_CUR77525__46__1, G_CUR74486__46__1, G_CUR80262__46__1, G_CUR79253__46__1, G_CUR78490__46__1, G_CUR78926__46__1, G_CUR78920__46__1, G_CUR76102__46__1, G_CUR80589__46__1